Cardiolipin Biosynthesis CL(i-12:0/18:2(9Z,11Z)/a-15:0/a-15:0)[rac] (SMP0407100)

Organism: Mus musculus
Category: Metabolite Pathway / Metabolic

Summary
Cardiolipin (CL) is an important component of the inner mitochondrial membrane where it constitutes about 20% of the total lipid composition. It is essential for the optimal function of numerous enzymes that are involved in mitochondrial energy metabolism (Wikipedia). Cardiolipin biosynthesis occurs mainly in the mitochondria, but there also exists an alternative synthesis route for CDP-diacylglycerol that takes place in the endoplasmic reticulum. This second route may supplement this pathway. All membrane-localized enzymes are coloured dark green in the image. First, dihydroxyacetone phosphate (or glycerone phosphate) from glycolysis is used by the cytosolic enzyme glycerol-3-phosphate dehydrogenase [NAD(+)] to synthesize sn-glycerol 3-phosphate. Second, the mitochondrial outer membrane enzyme glycerol-3-phosphate acyltransferase esterifies an acyl-group to the sn-1 position of sn-glycerol 3-phosphate to form 1-acyl-sn-glycerol 3-phosphate (lysophosphatidic acid or LPA). Third, the enzyme 1-acyl-sn-glycerol-3-phosphate acyltransferase converts LPA into phosphatidic acid (PA or 1,2-diacyl-sn-glycerol 3-phosphate) by esterifying an acyl-group to the sn-2 position of the glycerol backbone. PA is then transferred to the inner mitochondrial membrane to continue cardiolipin synthesis. Fourth, magnesium-dependent phosphatidate cytidylyltransferase catalyzes the conversion of PA into CDP-diacylglycerol. Fifth, CDP-diacylglycerol--glycerol-3-phosphate 3-phosphatidyltransferase synthesizes phosphatidylglycerophosphate (PGP). Sixth, phosphatidylglycerophosphatase and protein-tyrosine phosphatase dephosphorylates PGP to form phosphatidylglycerol (PG). Last, cardiolipin synthase catalyzes the synthesis of cardiolipin by transferring a phosphatidyl group from a second CDP-diacylglycerol to PG. It requires a divalent metal cation cofactor.

References
PMID 3027100, PMID 3755721, PMID 3015943, PMID 1721057, PMID 16682971, PMID 16141072